A KEGG organism pathway
Organism: Luteitalea sp. TBR-22 (Prokaryotes > Bacteria > Acidobacteriota > Luteitalea)
Genes are placed on KEGG's reference pathway by orthology. The organism may not use every step.

## Reaction sequence 1
(1) Pyruvate => (S)-2-Acetolactate. (S)-2-Acetolactate + CO2 <=> 2 Pyruvate (R00226, EC 2.2.1.6). Catalysed by acetolactate synthase I/II/III large subunit: TBR22_A22630; acetolactate synthase I/III small subunit: TBR22_A22620.
(2) (S)-2-Acetolactate <=> 3-Hydroxy-3-methyl-2-oxobutanoic acid (R05071, EC 1.1.1.86). Catalysed by ketol-acid reductoisomerase: ilvC (TBR22_A22610).
(3) 3-Hydroxy-3-methyl-2-oxobutanoic acid => (R)-2,3-Dihydroxy-3-methylbutanoate. (R)-2,3-Dihydroxy-3-methylbutanoate + NADP+ <=> 3-Hydroxy-3-methyl-2-oxobutanoic acid + NADPH + H+ (R04440, EC 1.1.1.86). Catalysed by ketol-acid reductoisomerase: ilvC.
Alternative to steps 2-3: (S)-2-Acetolactate => (R)-2,3-Dihydroxy-3-methylbutanoate. (R)-2,3-Dihydroxy-3-methylbutanoate + NADP+ <=> (S)-2-Acetolactate + NADPH + H+ (R04439, EC 1.1.1.86). Catalysed by ketol-acid reductoisomerase: ilvC.
(4) (R)-2,3-Dihydroxy-3-methylbutanoate => 3-Methyl-2-oxobutanoic acid. (R)-2,3-Dihydroxy-3-methylbutanoate <=> 3-Methyl-2-oxobutanoic acid + H2O (R04441, EC 4.2.1.9). Catalysed by dihydroxy-acid dehydratase: ilvD (TBR22_A22640).
(5) 3-Methyl-2-oxobutanoic acid <=> L-Valine. L-Valine + 2-Oxoglutarate <=> 3-Methyl-2-oxobutanoic acid + L-Glutamate (R01214, EC 2.6.1.42). Catalysed by branched-chain amino acid aminotransferase: ilvE (TBR22_A25440), ilvK (TBR22_A46650).
(6) New starting compound: 2-Oxobutanoate => (S)-2-Aceto-2-hydroxybutanoate. Pyruvate + 2-Oxobutanoate <=> (S)-2-Aceto-2-hydroxybutanoate + CO2 (R08648, EC 2.2.1.6). Catalysed by acetolactate synthase I/II/III large subunit: TBR22_A22630; acetolactate synthase I/III small subunit: TBR22_A22620.
(7) (S)-2-Aceto-2-hydroxybutanoate <=> (R)-3-Hydroxy-3-methyl-2-oxopentanoate (R05069, EC 1.1.1.86). Catalysed by ketol-acid reductoisomerase: ilvC.
(8) (R)-3-Hydroxy-3-methyl-2-oxopentanoate => (R)-2,3-Dihydroxy-3-methylpentanoate. (R)-2,3-Dihydroxy-3-methylpentanoate + NADP+ <=> (R)-3-Hydroxy-3-methyl-2-oxopentanoate + NADPH + H+ (R05068, EC 1.1.1.86). Catalysed by ketol-acid reductoisomerase: ilvC.
(9) (R)-2,3-Dihydroxy-3-methylpentanoate => (S)-3-Methyl-2-oxopentanoic acid. (R)-2,3-Dihydroxy-3-methylpentanoate <=> (S)-3-Methyl-2-oxopentanoic acid + H2O (R05070, EC 4.2.1.9). Catalysed by dihydroxy-acid dehydratase: ilvD.
(10) (S)-3-Methyl-2-oxopentanoic acid <=> L-Isoleucine. L-Isoleucine + 2-Oxoglutarate <=> (S)-3-Methyl-2-oxopentanoic acid + L-Glutamate (R02199, EC 2.6.1.42). Catalysed by branched-chain amino acid aminotransferase: ilvE, ilvK.

## Reaction sequence 2
(1) Oxaloacetate + Acetyl-CoA => Citrate. Citrate + CoA <=> Acetyl-CoA + H2O + Oxaloacetate (R00351, EC 2.3.3.1, 2.3.3.5). Catalysed by citrate synthase: gltA (TBR22_A21320), citZ (TBR22_A48510).
(2) Citrate => Isocitrate. Citrate <=> cis-Aconitate + H2O (R01325, EC 4.2.1.3). Catalysed by aconitate hydratase: TBR22_A35510. Then: Isocitrate <=> cis-Aconitate + H2O (R01900, EC 4.2.1.3). Catalysed by aconitate hydratase: TBR22_A35510. Alternatively: Citrate <=> Isocitrate (R01324, EC 4.2.1.3). Catalysed by aconitate hydratase: TBR22_A35510.
(3) Isocitrate => 2-Oxoglutarate. Isocitrate + NADP+ <=> Oxalosuccinate + NADPH + H+ (R01899, EC 1.1.1.42). Catalysed by isocitrate dehydrogenase: icd (TBR22_A10570), TBR22_A30660. Then: Oxalosuccinate <=> 2-Oxoglutarate + CO2 (R00268, EC 1.1.1.42). Catalysed by isocitrate dehydrogenase: icd, TBR22_A30660. Alternatively: Isocitrate + NADP+ <=> 2-Oxoglutarate + CO2 + NADPH + H+ (R00267, EC 1.1.1.42). Catalysed by isocitrate dehydrogenase: icd, TBR22_A30660. Alternatively: Isocitrate + NAD+ <=> 2-Oxoglutarate + CO2 + NADH + H+ (R00709, EC 1.1.1.41). Catalysed by isocitrate dehydrogenase (NAD+): TBR22_A45340.

## Reaction sequence 3
(1) L-Glutamate => N-Acetyl-L-glutamate. Acetyl-CoA + L-Glutamate <=> CoA + N-Acetyl-L-glutamate (R00259, EC 2.3.1.1). Catalysed by amino-acid N-acetyltransferase: TBR22_A07910, TBR22_A21550; glutamate N-acetyltransferase / amino-acid N-acetyltransferase: argJ (TBR22_A07900).
(2) N-Acetyl-L-glutamate => N-Acetyl-L-glutamate 5-phosphate. ATP + N-Acetyl-L-glutamate <=> ADP + N-Acetyl-L-glutamate 5-phosphate (R02649, EC 2.7.2.8). Catalysed by acetylglutamate kinase: argB (TBR22_A07930).
(3) N-Acetyl-L-glutamate 5-phosphate => N-Acetyl-L-glutamate 5-semialdehyde. N-Acetyl-L-glutamate 5-semialdehyde + Orthophosphate + NADP+ <=> N-Acetyl-L-glutamate 5-phosphate + NADPH + H+ (R03443, EC 1.2.1.38). Catalysed by N-acetyl-gamma-glutamyl-phosphate reductase: argC (TBR22_A07940).
(4) N-Acetyl-L-glutamate 5-semialdehyde => N-Acetylornithine. N-Acetylornithine + 2-Oxoglutarate <=> N-Acetyl-L-glutamate 5-semialdehyde + L-Glutamate (R02283, EC 2.6.1.11). Catalysed by acetylornithine/N-succinyldiaminopimelate aminotransferase: argD_1 (TBR22_A07920).
(5) N-Acetylornithine => L-Ornithine. N-Acetylornithine + H2O <=> Acetate + L-Ornithine (R00669, EC 3.5.1.16). Catalysed by acetylornithine deacetylase: TBR22_A45380. Alternatively: N-Acetylornithine + L-Glutamate <=> L-Ornithine + N-Acetyl-L-glutamate (R02282, EC 2.3.1.35). Catalysed by glutamate N-acetyltransferase / amino-acid N-acetyltransferase: argJ.

## Reaction sequence 4
(1) 3-Methyl-2-oxobutanoic acid + Acetyl-CoA => alpha-Isopropylmalate. alpha-Isopropylmalate + CoA <=> Acetyl-CoA + 3-Methyl-2-oxobutanoic acid + H2O (R01213, EC 2.3.3.13). Catalysed by 2-isopropylmalate synthase: TBR22_A00280.
(2) alpha-Isopropylmalate => (2R,3S)-3-Isopropylmalate. alpha-Isopropylmalate <=> 2-Isopropylmaleate + H2O (R03968, EC 4.2.1.33). Catalysed by 3-isopropylmalate/(R)-2-methylmalate dehydratase large subunit: leuC (TBR22_A00240); 3-isopropylmalate/(R)-2-methylmalate dehydratase small subunit: leuD (TBR22_A00250). Then: (2R,3S)-3-Isopropylmalate <=> 2-Isopropylmaleate + H2O (R04001, EC 4.2.1.33). Catalysed by 3-isopropylmalate/(R)-2-methylmalate dehydratase large subunit: leuC; 3-isopropylmalate/(R)-2-methylmalate dehydratase small subunit: leuD.
(3) (2R,3S)-3-Isopropylmalate => 4-Methyl-2-oxopentanoate. (2R,3S)-3-Isopropylmalate + NAD+ <=> (2S)-2-Isopropyl-3-oxosuccinate + NADH + H+ (R04426, EC 1.1.1.85). Catalysed by 3-isopropylmalate dehydrogenase: leuB (TBR22_A00290). Then: 4-Methyl-2-oxopentanoate + CO2 <=> (2S)-2-Isopropyl-3-oxosuccinate (R01652). Non-enzymatic.

## Reaction sequence 5
(1) Pyruvate + Thiamin diphosphate => 2-(alpha-Hydroxyethyl)thiamine diphosphate. Pyruvate + Thiamin diphosphate <=> 2-(alpha-Hydroxyethyl)thiamine diphosphate + CO2 (R00014, EC 1.2.4.1, 2.2.1.6). Catalysed by pyruvate dehydrogenase E1 component: TBR22_A36230; acetolactate synthase I/II/III large subunit: TBR22_A22630; acetolactate synthase I/III small subunit: TBR22_A22620.
(2) 2-(alpha-Hydroxyethyl)thiamine diphosphate + Enzyme N6-(lipoyl)lysine <=> [Dihydrolipoyllysine-residue acetyltransferase] S-acetyldihydrolipoyllysine + Thiamin diphosphate (R03270, EC 1.2.4.1). Catalysed by pyruvate dehydrogenase E1 component: TBR22_A36230.
(3) [Dihydrolipoyllysine-residue acetyltransferase] S-acetyldihydrolipoyllysine => Acetyl-CoA + Enzyme N6-(dihydrolipoyl)lysine. Acetyl-CoA + Enzyme N6-(dihydrolipoyl)lysine <=> CoA + [Dihydrolipoyllysine-residue acetyltransferase] S-acetyldihydrolipoyllysine (R02569, EC 2.3.1.12). Catalysed by pyruvate dehydrogenase E2 component (dihydrolipoyllysine-residue acetyltransferase): TBR22_A36220.
Alternative to steps 1-3: Pyruvate => Acetyl-CoA. Pyruvate + CoA + NAD+ <=> Acetyl-CoA + CO2 + NADH + H+ (R00209, EC 1.2.1.104). Catalysed by pyruvate dehydrogenase E1 component: TBR22_A36230; dihydrolipoyl dehydrogenase: lpd (TBR22_A36210), TBR22_A50360; pyruvate dehydrogenase E2 component (dihydrolipoyllysine-residue acetyltransferase): TBR22_A36220. Alternatively: 2 Reduced ferredoxin + Acetyl-CoA + CO2 + 2 H+ <=> 2 Oxidized ferredoxin + Pyruvate + CoA (R01196, EC 1.2.7.1, 1.2.7.11). Catalysed by 2-oxoglutarate/2-oxoacid ferredoxin oxidoreductase subunit alpha: TBR22_A30570; 2-oxoglutarate/2-oxoacid ferredoxin oxidoreductase subunit beta: TBR22_A30560; pyruvate-ferredoxin/flavodoxin oxidoreductase: nifJ-1 (TBR22_A12260). Alternatively: Pyruvate + CoA + Oxidized flavodoxin <=> Acetyl-CoA + CO2 + Reduced flavodoxin (R10866, EC 1.2.8.1). Catalysed by pyruvate-ferredoxin/flavodoxin oxidoreductase: nifJ-1.
(4) Enzyme N6-(dihydrolipoyl)lysine => Enzyme N6-(lipoyl)lysine. Enzyme N6-(dihydrolipoyl)lysine + NAD+ <=> Enzyme N6-(lipoyl)lysine + NADH + H+ (R07618, EC 1.8.1.4). Catalysed by dihydrolipoyl dehydrogenase: lpd, TBR22_A50360.

## Reaction sequence 6 (genes listed for only part of it)
(1) Pyruvate => (R)-2-Methylmalate. Reaction R07399. No gene is listed for this step.
(2) (R)-2-Methylmalate => 2-Methylmaleate. (R)-2-Methylmalate <=> 2-Methylmaleate + H2O (R03896, EC 4.2.1.35). Catalysed by 3-isopropylmalate/(R)-2-methylmalate dehydratase large subunit: leuC; 3-isopropylmalate/(R)-2-methylmalate dehydratase small subunit: leuD.
(3) 2-Methylmaleate => D-erythro-3-Methylmalate. 2-Methylmaleate + H2O <=> D-erythro-3-Methylmalate (R03898, EC 4.2.1.35). Catalysed by 3-isopropylmalate/(R)-2-methylmalate dehydratase large subunit: leuC; 3-isopropylmalate/(R)-2-methylmalate dehydratase small subunit: leuD.
(4) D-erythro-3-Methylmalate => 2-Oxobutanoate. 2-Oxobutanoate + CO2 + NADH + H+ <=> D-erythro-3-Methylmalate + NAD+ (R00994, EC 1.1.1.85). Catalysed by 3-isopropylmalate dehydrogenase: leuB.

## Further reactions
L-Aspartate => 4-Phospho-L-aspartate. ATP + L-Aspartate <=> ADP + 4-Phospho-L-aspartate (R00480, EC 2.7.2.4). Catalysed by aspartate kinase: TBR22_A29490, lysC (TBR22_A46820).
4-Phospho-L-aspartate => L-Aspartate 4-semialdehyde. L-Aspartate 4-semialdehyde + Orthophosphate + NADP+ <=> 4-Phospho-L-aspartate + NADPH + H+ (R02291, EC 1.2.1.11). Catalysed by aspartate-semialdehyde dehydrogenase: TBR22_A46830.
2-Oxoglutarate <=> L-Glutamate. L-Alanine + 2-Oxoglutarate <=> Pyruvate + L-Glutamate (R00258, EC 2.6.1.2). Catalysed by alanine-synthesizing transaminase: TBR22_A52530.
Links 2-Oxoglutarate + L-Phenylalanine and L-Glutamate + Phenylpyruvate. L-Phenylalanine + 2-Oxoglutarate <=> Phenylpyruvate + L-Glutamate (R00694, EC 2.6.1.1). Catalysed by aspartate aminotransferase: aspC (TBR22_A28060).
Links 2-Oxoglutarate + L-Tyrosine and L-Glutamate + 3-(4-Hydroxyphenyl)pyruvate. L-Tyrosine + 2-Oxoglutarate <=> 3-(4-Hydroxyphenyl)pyruvate + L-Glutamate (R00734, EC 2.6.1.1). Catalysed by aspartate aminotransferase: aspC.
2-Oxoglutarate => Succinyl-CoA. 2 Reduced ferredoxin + Succinyl-CoA + CO2 + 2 H+ <=> 2 Oxidized ferredoxin + 2-Oxoglutarate + CoA (R01197, EC 1.2.7.11, 1.2.7.3). Catalysed by 2-oxoglutarate/2-oxoacid ferredoxin oxidoreductase subunit alpha: TBR22_A30570; 2-oxoglutarate/2-oxoacid ferredoxin oxidoreductase subunit beta: TBR22_A30560.
2-Oxoglutarate => Succinyl-CoA. 2-Oxoglutarate + CoA + NAD+ <=> Succinyl-CoA + CO2 + NADH + H+ (R08549, EC 1.2.1.105). Catalysed by 2-oxoglutarate dehydrogenase E1 component: TBR22_A26690; dihydrolipoyl dehydrogenase: lpd, TBR22_A50360; 2-oxoglutarate dehydrogenase E2 component (dihydrolipoamide succinyltransferase): odhB (TBR22_A26700), sucB (TBR22_A50350).
2-Oxoadipate => Glutaryl-CoA. 2-Oxoadipate + CoA + NAD+ <=> Glutaryl-CoA + CO2 + NADH + H+ (R01933, EC 1.2.1.-). Catalysed by dihydrolipoyl dehydrogenase: lpd, TBR22_A50360; 2-oxoglutarate dehydrogenase E2 component (dihydrolipoamide succinyltransferase): odhB, sucB.
2-Oxoadipate <=> L-2-Aminoadipate. L-2-Aminoadipate + 2-Oxoglutarate <=> 2-Oxoadipate + L-Glutamate (R01939, EC 2.6.1.39). Catalysed by 2-aminoadipate transaminase: TBR22_A26270.
3-Methyl-2-oxobutanoic acid => 2-Methylpropanoyl-CoA. 3-Methyl-2-oxobutanoic acid + CoA + NAD+ <=> 2-Methylpropanoyl-CoA + CO2 + NADH + H+ (R01210, EC 1.2.1.25). Catalysed by dihydrolipoyl dehydrogenase: lpd, TBR22_A50360; 2-oxoisovalerate dehydrogenase E1 component: TBR22_A49150.
2-Oxobutanoate <=> (S)-2-Aminobutanoate. (S)-2-Aminobutanoate + 2-Oxoglutarate <=> 2-Oxobutanoate + L-Glutamate (R10991, EC 2.6.1.42). Catalysed by branched-chain amino acid aminotransferase: ilvE, ilvK.
(S)-3-Methyl-2-oxopentanoic acid => (S)-2-Methylbutanoyl-CoA. (S)-3-Methyl-2-oxopentanoic acid + CoA + NAD+ <=> (S)-2-Methylbutanoyl-CoA + CO2 + NADH + H+ (R03171, EC 1.2.1.25). Catalysed by dihydrolipoyl dehydrogenase: lpd, TBR22_A50360; 2-oxoisovalerate dehydrogenase E1 component: TBR22_A49150.
Oxaloacetate <=> L-Aspartate. L-Aspartate + 2-Oxoglutarate <=> Oxaloacetate + L-Glutamate (R00355, EC 2.6.1.1). Catalysed by aspartate aminotransferase: aspC.
alpha-Isopropylmalate => (2R,3S)-3-Isopropylmalate. (2R,3S)-3-Isopropylmalate <=> alpha-Isopropylmalate (R10170, EC 4.2.1.33). Catalysed by 3-isopropylmalate/(R)-2-methylmalate dehydratase large subunit: leuC; 3-isopropylmalate/(R)-2-methylmalate dehydratase small subunit: leuD.
(2R,3S)-3-Isopropylmalate => 4-Methyl-2-oxopentanoate. (2R,3S)-3-Isopropylmalate + NAD+ <=> 4-Methyl-2-oxopentanoate + CO2 + NADH + H+ (R10052, EC 1.1.1.85). Catalysed by 3-isopropylmalate dehydrogenase: leuB.
4-Methyl-2-oxopentanoate <=> L-Leucine. L-Leucine + 2-Oxoglutarate <=> 4-Methyl-2-oxopentanoate + L-Glutamate (R01090, EC 2.6.1.42). Catalysed by branched-chain amino acid aminotransferase: ilvE, ilvK.
4-Methyl-2-oxopentanoate => 3-Methylbutanoyl-CoA. 4-Methyl-2-oxopentanoate + CoA + NAD+ <=> 3-Methylbutanoyl-CoA + CO2 + NADH + H+ (R01651, EC 1.2.1.25). Catalysed by dihydrolipoyl dehydrogenase: lpd, TBR22_A50360; 2-oxoisovalerate dehydrogenase E1 component: TBR22_A49150.
L-Alanine <=> Pyruvate. L-Alanine + Glyoxylate <=> Pyruvate + Glycine (R00369, EC 2.6.1.44, 2.6.1.-). Catalysed by alanine-glyoxylate transaminase / serine-glyoxylate transaminase / serine-pyruvate transaminase: TBR22_A16880; 2-aminoadipate transaminase: TBR22_A26270.
2-(2'-Methylthio)ethylmalic acid <=> 3-(2'-Methylthio)ethylmalic acid (R08620, EC 4.2.1.170). Catalysed by 3-isopropylmalate/(R)-2-methylmalate dehydratase large subunit: leuC.
Links 2-Oxo-5-methylthiopentanoic acid and Homomethionine. 2-Oxo-5-methylthiopentanoic acid + L-Amino acid <=> Homomethionine + 2-Oxo acid (R08622, EC 2.6.1.-). Catalysed by branched-chain amino acid aminotransferase: ilvE, ilvK.
2-(3'-Methylthio)propylmalic acid <=> 3-(3'-Methylthio)propylmalic acid (R08624, EC 4.2.1.170). Catalysed by 3-isopropylmalate/(R)-2-methylmalate dehydratase large subunit: leuC.
Links 2-Oxo-6-methylthiohexanoic acid and Dihomomethionine. 2-Oxo-6-methylthiohexanoic acid + L-Amino acid <=> Dihomomethionine + 2-Oxo acid (R08626, EC 2.6.1.-). Catalysed by branched-chain amino acid aminotransferase: ilvE, ilvK.
2-(4'-Methylthio)butylmalic acid <=> 3-(4'-Methylthio)butylmalic acid (R08628, EC 4.2.1.170). Catalysed by 3-isopropylmalate/(R)-2-methylmalate dehydratase large subunit: leuC.
2-(5'-Methylthio)pentylmalic acid <=> 3-(5'-Methylthio)pentylmalic acid (R08634, EC 4.2.1.170). Catalysed by 3-isopropylmalate/(R)-2-methylmalate dehydratase large subunit: leuC.
2-(6'-Methylthio)hexylmalic acid <=> 3-(6'-Methylthio)hexylmalic acid (R08641, EC 4.2.1.170). Catalysed by 3-isopropylmalate/(R)-2-methylmalate dehydratase large subunit: leuC.
2-(7'-Methylthio)heptylmalic acid <=> 3-(7'-Methylthio)heptylmalic acid (R08645, EC 4.2.1.170). Catalysed by 3-isopropylmalate/(R)-2-methylmalate dehydratase large subunit: leuC.

This pathway is 2-Oxocarboxylic acid metabolism - Luteitalea sp. TBR-22.
KEGG pathway lub01210
Class: Pathway map

2-Oxocarboxylic acids, also called 2-oxo acids and alpha-keto acids, are the most elementary set of metabolites that includes pyruvate (2-oxopropanoate), 2-oxobutanoate, oxaloacetate (2-oxosuccinate) and 2-oxoglutarate. This diagram illustrates the architecture of chain extension and modification reaction modules for 2-oxocarboxylic acids. The chain extension module RM001 is a tricarboxylic pathway where acetyl-CoA derived carbon is used to extend the chain length by one. The chain modification modules RM002 (including RM032) and RM033, together with a reductive amination step (RC00006 or RC00036), generate basic and branched-chain amino acids, respectively. The modification module RM030 is used in the biosynthesis of glucosinolates, a class of plant secondary metabolites, for conversion to oxime followed by addition of thio-glucose moiety. Furthermore, the chain extension from 2-oxoadipate to 2-oxosuberate is followed by coenzyme B biosynthesis in methonogenic archaea.

## Modules complete in this genome
Valine/isoleucine biosynthesis, pyruvate => valine / 2-oxobutanoate => isoleucine (M00019)
Ornithine biosynthesis, glutamate => ornithine (M00028)
Citrate cycle, first carbon oxidation, oxaloacetate => 2-oxoglutarate (M00010)
Citrate cycle, second carbon oxidation, 2-oxoglutarate => oxaloacetate (M00011)
Leucine biosynthesis, 2-oxoisovalerate => 2-oxoisocaproate (M00432)
Pyruvate oxidation, pyruvate => acetyl-CoA (M00307)
